A KEGG organism pathway
Organism: Pseudomonas sp. ATCC 13867 (Prokaryotes > Bacteria > other Gammaproteobacteria > Pseudomonas)
Genes are placed on KEGG's reference pathway by orthology. The organism may not use every step.

## Reactions
sn-Glycerol 3-phosphate => 1-Acyl-sn-glycerol 3-phosphate. sn-Glycerol 3-phosphate + Acyl-CoA <=> 1-Acyl-sn-glycerol 3-phosphate + CoA (R00851, EC 2.3.1.15). Catalysed by glycerol-3-phosphate O-acyltransferase: H681_07455.
1-Acyl-sn-glycerol 3-phosphate => Phosphatidate. Phosphatidate + CoA <=> 1-Acyl-sn-glycerol 3-phosphate + Acyl-CoA (R02241, EC 2.3.1.51). Catalysed by 1-acyl-sn-glycerol-3-phosphate acyltransferase: H681_07970, H681_00180.
Glycerol => sn-Glycerol 3-phosphate. ATP + Glycerol <=> ADP + sn-Glycerol 3-phosphate (R00847, EC 2.7.1.30). Catalysed by glycerol kinase: glpK (H681_07085).
Acyl phosphate + sn-Glycerol 3-phosphate => 1-Acyl-sn-glycerol 3-phosphate. Acyl phosphate + sn-Glycerol 3-phosphate <=> 1-Acyl-sn-glycerol 3-phosphate + Orthophosphate (R12241, EC 2.3.1.275). Catalysed by acyl phosphate:glycerol-3-phosphate acyltransferase: H681_02435.
1,2-Diacyl-sn-glycerol => Phosphatidate. ATP + 1,2-Diacyl-sn-glycerol <=> ADP + Phosphatidate (R02240, EC 2.7.1.107). Catalysed by diacylglycerol kinase (ATP): H681_07795.
1,2-Diacyl-sn-glycerol => 1,2-Diacyl-3-alpha-D-glucosyl-sn-glycerol. UDP-glucose + 1,2-Diacyl-sn-glycerol <=> UDP + 1,2-Diacyl-3-alpha-D-glucosyl-sn-glycerol (R10850, EC 2.4.1.337). Catalysed by 1,2-diacylglycerol 3-alpha-glucosyltransferase/glucuronosyltransferase: H681_17195.
D-Glyceraldehyde <=> D-Glycerate. D-Glyceraldehyde + NAD+ + H2O <=> D-Glycerate + NADH + H+ (R01752, EC 1.2.1.3). Catalysed by aldehyde dehydrogenase (NAD+): H681_21915, H681_24925.
D-Glycerate => 2-Phospho-D-glycerate. D-Glycerate + ATP <=> 2-Phospho-D-glycerate + ADP (R08572, EC 2.7.1.165). Catalysed by glycerate 2-kinase: H681_07325; glycerate 2-kinase: H681_09490.
Glycerol <=> D-Glyceraldehyde. Glycerol + NADP+ <=> D-Glyceraldehyde + NADPH + H+ (R01041, EC 1.1.1.2). Catalysed by alcohol dehydrogenase (NADP+): H681_14250.
Acyl-[acyl-carrier protein] => Acyl phosphate. Acyl-[acyl-carrier protein] + Orthophosphate <=> Acyl phosphate + Acyl-carrier protein (R12240, EC 2.3.1.274). Catalysed by phosphate acyltransferase: H681_16055.

This pathway is Glycerolipid metabolism - Pseudomonas sp. ATCC 13867.
KEGG pathway pdr00561
Class: Metabolism > Lipid metabolism
